De Novo Triacylglycerol Biosynthesis TG(8:0/22:0/a-13:0) (SMP0145797, PW147466)

Organism: Mus musculus
Category: Metabolite Pathway / Metabolic
Propagated by homology from PW038241

Summary:
A triglyceride (TG, triacylglycerol, TAG, or triacylglyceride) is an ester derived from glycerol and three fatty acids. Triglycerides are the main constituents of body fat in humans and other animals, as well as vegetable fat. They are also present in the blood to enable the bidirectional transference of adipose fat and blood glucose from the liver, and are a major component of human skin oils. (Wikipedia) De novo biosynthesis of triglycerides is also known as the phosphatidic acid pathway, and it is mainly associated with the liver and adipose tissue. All membrane-localized enzymes are coloured dark green in the image. First, dihydroxyacetone phosphate (or glycerone phosphate) from glycolysis is used by the cytosolic enzyme glycerol-3-phosphate dehydrogenase [NAD(+)] to synthesize sn-glycerol 3-phosphate. Second, the mitochondrial outer membrane enzyme glycerol-3-phosphate acyltransferase esterifies an acyl-group to the sn-1 position of sn-glycerol 3-phosphate to form 1-acyl-sn-glycerol 3-phosphate (lysophosphatidic acid or LPA). The next three steps are localized to the endoplasmic reticulum membrane. The enzyme 1-acyl-sn-glycerol-3-phosphate acyltransferase converts LPA into phosphatidic acid (1,2-diacyl-sn-glycerol 3-phosphate) by esterifying an acyl-group to the sn-2 position of the glycerol backbone. Next, magnesium-dependent phosphatidate phosphatase catalyzes the conversion of phosphatidic acid into diacylglycerol. Last, the enzyme diacylglycerol O-acyltransferase synthesizes triacylglycerol from diacylglycerol and a fatty acyl-CoA.

Reactions among these elements:
1. Dihydroxyacetone phosphate + NADH => Glycerol 3-phosphate + NAD; catalyst: Glycerol-3-phosphate dehydrogenase [NAD(+)], cytoplasmic (Gpd1)
2. Octanoyl-CoA + Glycerol 3-phosphate => Coenzyme A + LysoPA(8:0/0:0); catalyst: Glycerol-3-phosphate acyltransferase (Gpam)
3. LysoPA(8:0/0:0) + Docosanoyl-CoA => Coenzyme A + PA(8:0/22:0); catalyst: 1-Acyl-sn-glycerol-3-phosphate acyltransferase
4. PA(8:0/22:0) + Water => DG(8:0/22:0/0:0) + Phosphate; catalyst: Phosphatidate phosphatase
5. DG(8:0/22:0/0:0) + Anteisotridecanoyl-CoA => TG(8:0/22:0/a-13:0) + Coenzyme A; catalyst: Diacylglycerol O-acyltransferase

Proteins:
Glycerol-3-phosphate dehydrogenase [NAD(+)], cytoplasmic (Gpd1, P13707)

Metabolites:
Anteisotridecanoyl-CoA; Coenzyme A; DG(8:0/22:0/0:0); Dihydroxyacetone phosphate; Docosanoyl-CoA; Glycerol 3-phosphate; Hydrogen Ion; LysoPA(8:0/0:0); NAD; NADH; Octanoyl-CoA; PA(8:0/22:0); Phosphate; TG(8:0/22:0/a-13:0); Water

References:
PMID 3027100, PMID 3755721, PMID 3015943, PMID 1721057, PMID 16682971, PMID 16141072, PMID 9299423, PMID 14656967, PMID 15367102, PMID 11792863, PMID 11138012, PMID 9789033